One subsystem of Path2Models BMID000000140909, a genome-scale metabolic model of Pseudomonas aeruginosa (strain ATCC 15692 / PAO1 / 1C / PRS 101 / LMG 12228): 3 reactions and 6 genes.
The model assigns no subsystems; reactions are grouped by the KEGG pathway of their KEGG reaction, so a group may be only a fragment of its pathway. Arrows are two-way because the pipeline did not curate directions.

- H2O + dopamine + dioxygen <-> 3,4-dihydroxyphenylacetaldehyde + NH4(+) + hydrogen peroxide in the intracellular. 4-(2-Aminoethyl)-1,2-benzenediol:oxygen oxidoreductase(deaminating)(flavin-containing) (EC 1.4.3.21, 1.4.3.4, 1.4.3.6, 1.4.9.2), encoded by PA0421. KEGG R04300.
- H(+) + H2O + dioxygen + L-tyrosine zwitterion <-> H(+) + NH4(+) + 3-(4-hydroxyphenyl)pyruvate + hydrogen peroxide in the intracellular. L-Tyrosine:oxygen oxidoreductase (deaminating) (EC 1.4.3.2), encoded by phhC or PA2531 or PA3139 or hisC2 or hisC1. KEGG R00729.
- 2-oxoglutarate + L-tyrosine zwitterion <-> 3-(4-hydroxyphenyl)pyruvate + L-glutamate in the intracellular. L-tyrosine:2-oxoglutarate aminotransferase (EC 2.6.1.1, 2.6.1.5, 2.6.1.57, 2.6.1.9), encoded by PA2531 or hisC2 or hisC1 or phhC or PA3139. KEGG R00734.

Subsystem: Isoquinoline alkaloid biosynthesis